Glycan biosynthesis and metabolism in an organism or community that the file does not name
Subsystem of modelXML (gzelixir/AlgorithmMarket), a genome-scale metabolic model of an organism or community that the file does not name. It holds 8 reactions and 9 genes.

1. Lipid A disaccaride synthase, EC 2.4.1.182
   2,3-Bis(3-hydroxytetradecanoyl)-beta-D-glucosaminyl 1-phosphate + UDP-2,3-bis(3-hydroxytetradecanoyl)glucosamine → H+ + UDP + Lipid A Disaccharide  (cytoplasm)
   Genes: A0068 or A0368

2. undecaprenyl-diphosphatase, EC 3.6.1.27
   H2O + Undecaprenyl diphosphate → H+ + Phosphate + Undecaprenyl phosphate  (cytoplasm)
   Genes: A0260

3. phospho-N-acetylmuramoyl-pentapeptide-transferase (meso-2,6-diaminopimelate), EC 2.7.8.13
   Undecaprenyl phosphate + UDP-N-acetylmuramoyl-L-alanyl-D-glutamyl-meso-2,6-diaminopimeloyl-D-alanyl-D-alanine → UMP + Undecaprenyl-diphospho-N-acetylmuramoyl-L-alanyl-D-glutamyl-meso-2,6-diaminopimeloyl-D-alanyl-D-alanine  (cytoplasm)
   Genes: A1607

4. UDP-N-acetylglucosamine-N-acetylmuramyl-(pentapeptide)pyrophosphoryl-undecaprenol N-acetylglucosamine transferase, EC 2.4.1.227
   Undecaprenyl-diphospho-N-acetylmuramoyl-L-alanyl-D-glutamyl-meso-2,6-diaminopimeloyl-D-alanyl-D-alanine + UDP-N-acetyl-D-glucosamine → H+ + UDP + Undecaprenyl-diphospho-N-acetylmuramoyl-(N-acetylglucosamine)-L-alanyl-D-glutamyl-meso-2,6-diaminopimeloyl-D-alanyl-D-alanine  (cytoplasm)
   Genes: A2584

5. UDP-6-sulfo-6-deoxyglucose sulfohydrolase, EC 3.13.1.1
   H+ + UDPglucose + Sulfite ⇌ H2O + UDP-6-sulfoquinovose  (cytoplasm)
   Genes: A0847

6. acyl-[acyl-carrier-protein]-UDP-N-acetylglucosamine O-acyltransferase, EC 2.3.1.129
   (3R)-3-Hydroxytetradecanoyl-[acyl-carrier protein] + UDP-N-acetyl-D-glucosamine → acyl carrier protein + UDP-3-O-(3-hydroxytetradecanoyl)-N-acetylglucosamine  (cytoplasm)
   Genes: A0069

7. UDP-2,3-bis(3-hydroxytetradecanoyl)glucosamine  acyl transferase, EC 2.3.1.191
   H+ + acyl carrier protein + UDP-2,3-bis(3-hydroxytetradecanoyl)glucosamine ⇌ (3R)-3-Hydroxytetradecanoyl-[acyl-carrier protein] + UDP-3-O-(3-hydroxytetradecanoyl)-D-glucosamine  (cytoplasm)
   Genes: A0941

8. UDP-3-0-acyl N-acetylglucosamine deacetylase, EC 3.5.1.108
   H2O + UDP-3-O-(3-hydroxytetradecanoyl)-N-acetylglucosamine → Acetate + UDP-3-O-(3-hydroxytetradecanoyl)-D-glucosamine  (cytoplasm)
   Genes: A0319